Fructose and mannose metabolism in Lactiplantibacillus plantarum
Subsystem of Lactobacillus plantarum strain Nizo2485 (Tjmoutinho/Lactobacillus), a genome-scale metabolic model of Lactiplantibacillus plantarum. It holds 9 reactions and 12 genes.
The model file names no subsystems; reactions are grouped by the subsystem or pathway that their identifiers have in BiGG, VMH, KEGG or MetaCyc, so a group may be only a fragment of its pathway.

- NAD + Sorbitol 6-phosphate <=> NADH + H+ + D-fructose-6-phosphate in the cytosol. D-sorbitol-6-phosphate:NAD 2-oxidoreductase (EC 1.1.1.140), encoded by (1590_._204_._peg_._1614 or 1590_._204_._peg_._1645) or (1590_._204_._peg_._1614 or 1590_._204_._peg_._1645).
- ATP + L-Fucose <=> ADP + H+ + L-Fucose 1-phosphate in the cytosol. ATP:6-deoxy-L-galactose 1-phosphotransferase (EC 2.7.1.52), encoded by 1590_._204_._peg_._3330.
- ATP + D-Fructose <=> ADP + H+ + D-fructose-1-phosphate in the cytosol. ATP:D-fructose 1-phosphotransferase (EC 2.7.1.3), encoded by 1590_._204_._peg_._2038.
- ATP + D-fructose-1-phosphate <=> ADP + H+ + D-fructose-1,6-bisphosphate in the cytosol. ATP:D-fructose-1-phosphate 6-phosphotransferase (EC 2.7.1.56), encoded by 1590_._204_._peg_._3330 or 1590_._204_._peg_._1506.
- D-fructose-1-phosphate <=> Glycerone-phosphate + D-Glyceraldehyde in the cytosol. D-Fructose 1-phosphate D-glyceraldehyde-3-phosphate-lyase (EC 4.1.2.13), encoded by 1590_._204_._peg_._1081.
- L-Rhamnulose 1-phosphate <=> Glycerone-phosphate + L-Lactaldehyde in the cytosol. L-Rhamnulose-1-phosphate lactaldehyde-lyase (EC 4.1.2.19), encoded by 1590_._204_._peg_._1585 or (1590_._204_._peg_._1556 or 1590_._204_._peg_._2999).
- ATP + D-Glyceraldehyde <=> ADP + H+ + Glyceraldehyde3-phosphate in the cytosol. ATP:D-glyceraldehyde 3-phosphotransferase (EC 2.7.1.28), encoded by 1590_._204_._peg_._832.
- L-Rhamnose <=> L-Rhamnulose in the cytosol. L-Rhamnose ketol-isomerase (EC 5.3.1.14), encoded by 1590_._204_._peg_._1586 or 1590_._204_._peg_._1586.
- ATP + L-Rhamnulose <=> ADP + H+ + L-Rhamnulose 1-phosphate in the cytosol. ATP:L-rhamnulose 1-phosphotransferase (EC 2.7.1.5), encoded by 1590_._204_._peg_._1588.

Genes: 1590_._204_._peg_._832, 1590_._204_._peg_._3330, 1590_._204_._peg_._1506, 1590_._204_._peg_._1588, 1590_._204_._peg_._1614, 1590_._204_._peg_._1645, 1590_._204_._peg_._2038, 1590_._204_._peg_._1081, 1590_._204_._peg_._1586, 1590_._204_._peg_._1585, 1590_._204_._peg_._1556, 1590_._204_._peg_._2999